Pathway: Other glycan degradation - Streptomyces malaysiensis subsp. malaysiensis DSM 4137
KEGG pathway smal00511
Organism: Streptomyces malaysiensis subsp. malaysiensis DSM 4137 (Prokaryotes > Bacteria > Actinomycetota > Streptomyces)
Projected from a reference pathway through KEGG orthologs, so not all of it need apply to this organism.
Class: Metabolism > Glycan biosynthesis and metabolism

Genes
SMALA_2183: exo-alpha-sialidase [K01186; EC 3.2.1.18]
SMALA_6179: neuraminidase [K01186; EC 3.2.1.18]
SMALA_6680: glycoside hydrolase family 2 TIM barrel [K01190; EC 3.2.1.23]
SMALA_6958: glycoside hydrolase family 2 sugar binding [K01190; EC 3.2.1.23]
SMALA_6314: glycoside hydrolase family 2 sugar binding [K01190; EC 3.2.1.23]
SMALA_2811: beta-N-acetylhexosaminidase [K12373; EC 3.2.1.52]
SMALA_3031: beta-N-acetylhexosaminidase [K12373; EC 3.2.1.52]
SMALA_3299: beta-N-acetylglucosaminidase [K12373; EC 3.2.1.52]
SMALA_0928: putative alpha-mannosidase [K01191; EC 3.2.1.24]
SMALA_6004: putative alpha-mannosidase [K01191; EC 3.2.1.24]
SMALA_1042: putative alpha-mannosidase [K01191; EC 3.2.1.24]
SMALA_1048: alpha-mannosidase [K01191; EC 3.2.1.24]
SMALA_2650: alpha-L-fucosidase [K01206; EC 3.2.1.51]
SMALA_0925: alpha-L-fucosidase [K15923; EC 3.2.1.51]
SMALA_7084: hypothetical protein [K15923; EC 3.2.1.51]
SMALA_4410: glycosyl hydrolase [K01201; EC 3.2.1.45]
